test (TRON-Bioinformatics/nf-core-test-datasets): Exchange and demand reactions
Organism: an organism or community that the file does not name
108 reactions.

Boundary reactions, extracellular space, both ways: D-Glucose; Zn2+; fe3; H+; Fumarate; Succinate; Mg; H2O; NH3; CO2; O2; (R)-1,2-Propanediol; 1,2-Propanediol; Acetaldehyde; HCN; DMSO; Methyl sulfide; Ethanol; Formaldehyde; D-Glyceraldehyde; H2O2; H2; indol; Molybdate; Nitrous oxide; NO; Propanal; (CH3)3NO; ala-L-glu-L; D-Fructose; Glycerol-3-phosphate; Cu2+; L-Leucine; Cys-Gly; Phosphate; ala-L-asp-L; Sucrose; Gly-Phe; Spermidine; N-Acetyl-D-glucosamine; Gly-Gln; Gly-Tyr; gly-asp-L; TRHL; gly-pro-L; Sulfate; L-Isoleucine; K+; Mn2+; met-L-ala-L; L-Valine; gly-asn-L; Ala-His; Ca2+; ocdca; meso-2,6-Diaminopimelate; Co2+; Riboflavin; NADP; Thiamine phosphate; Heme; dATP; Cl-; dGTP; CoA; GTP.

Boundary reactions, extracellular space, leaves the system: L-Malate; Na+; L-Aspartate; L-Glutamate; Acetate; Fe2+; Formate; Benzoate; Itaconate; NAD; Oxalate; 5-Methylthio-D-ribose; Propionate; Urea; H2S; MTTL; Methane; CO; Methanol; N2; hn; n-Butanol; Acetone; 1,3-Propanediol; Skatole; Deoxyadenosine; GMP; Adenine; Adenosine 3-5-bisphosphate; GDP; PPi; Nicotinamide; Niacin; Pyruvate; L-Cysteine; Glycine; L-Histidine; L-Lysine; Ornithine; L-Threonine.

Boundary reactions, cytosol, leaves the system: p-Cresol; Biomass.